Glycolysis / Gluconeogenesis in Homo sapiens
Subsystem of blankName (saracardoso/Metabolic_Models), a genome-scale metabolic model of Homo sapiens. It holds 40 reactions and 81 genes.

1. MAR03905, EC 1.1.1.1, 1.1.1.71
   ethanol + NAD+ -> acetaldehyde + H+ + NADH  (cytosol)
   Genes: ADHFE1 or ADH6 or PTGR3 or ADH1A or ADH7 or ADH1B or ADH5 or ADH4 or ADH1C
   Evidence: PMID 10868354, 12491384, 12818203, 14674758, 15289102, 15299346, 15327949, 15682493, 15713978 Closed in the default model.

2. MAR04283, EC 1.2.1.5
   acetaldehyde + H2O + NADP+ -> acetate + 2 H+ + NADPH  (cytosol)
   Genes: ALDH3B1 or ALDH3A1 or ALDH3B2 or ALDH1A3
   Evidence: PMID 16411662, 2060039, 7779080, 8155713, 8605195, 9228057 Closed in the default model.

3. MAR04097, EC 6.2.1.1
   acetate + ATP + CoA -> acetyl-CoA + AMP + PPi  (cytosol)
   Genes: ACSS2
   Evidence: PMID 10843999, 11150295, 2884217, 4737256, 5995 Closed in the default model.

4. MAR04133, EC 6.2.1.1
   acetate + ATP + H+ -> acetyl adenylate + PPi  (cytosol)
   Genes: ACSS2
   Evidence: PMID 10843999, 14086739, 238571, 2901103 Closed in the default model.

5. MAR04108, EC 6.2.1.1
   acetyl adenylate + CoA -> acetyl-CoA + AMP + H+  (cytosol)
   Genes: ACSS2
   Evidence: PMID 10843999, 14086739, 238571, 2901103 Closed in the default model.

6. MAR03907, EC 1.1.1.2
   ethanol + NADP+ -> acetaldehyde + H+ + NADPH  (cytosol)
   Genes: AKR1A1

7. MAR04137, EC 1.2.4.1, 2.3.1.12, 1.8.1.4, 1.2.1.51
   CoA + NAD+ + pyruvate -> acetyl-CoA + CO2 + NADH  (mitochondria)
   Genes: DLD and PDHX and (PDHA1 or PDHA2) and DLAT and PDHB
   Evidence: PMID 11079566, 2643922, 8548923, 2249846 Closed in the default model.

8. MAR04281, EC 1.1.1.27
   H+ + NADH + pyruvate <-> L-lactate + NAD+  (peroxisome)
   Genes: LDHB or LDHA or UEVLD or LDHC or LDHAL6A or LDHAL6B
   Evidence: PMID 12042361, 17045662, 7449128, 9927705

9. MAR08357, EC 1.2.1.3
   acetaldehyde + H2O + NAD+ -> acetate + 2 H+ + NADH  (mitochondria)
   Genes: ALDH3A2 or ALDH2 or ALDH1B1 or ALDH9A1 or ALDH7A1 Closed in the default model.

10. MAR04099, EC 6.2.1.1
   acetate + ATP + CoA -> acetyl-CoA + AMP + PPi  (mitochondria)
   Genes: ACSS3 or ACSS1
   Evidence: PMID 10843999, 11150295, 2884217, 4737256, 5995 Closed in the default model.

11. MAR04360, EC 1.2.1.49
   H2O + methylglyoxal + NADP+ -> 2 H+ + NADPH + pyruvate  (cytosol)
   Genes: PTGR3
   Evidence: PMID 20958, 4383524, 4391087, 6014, 7107625, 7107626, 7144586, 7763257, 7993370 Closed in the default model.

12. MAR04388, EC 1.1.1.27
   H+ + NADH + pyruvate <-> L-lactate + NAD+  (cytosol)
   Genes: LDHB or LDHA or UEVLD or LDHC or LDHAL6A or LDHAL6B
   Evidence: PMID 12042361, 17045662, 7449128, 9927705

13. MAR04363, EC 4.2.1.11
   2-phospho-D-glycerate <-> H2O + PEP  (cytosol)
   Genes: ENO1 or ENO3 or ENO2
   Evidence: PMID 3536714, 7357031

14. MAR04358, EC 2.7.1.40
   ADP + H+ + PEP -> ATP + pyruvate  (cytosol)
   Genes: PKM or TMEM54 or PKLR or HCN3
   Evidence: PMID 1009117, 7154942

15. MAR04365, EC 5.4.2.11
   2-phospho-D-glycerate <-> 3-phospho-D-glycerate  (cytosol)
   Genes: PGAM2 or PGAM1 or BPGM or PGAM4
   Evidence: PMID 2840859, 6322090, 9688259

16. MAR04368, EC 2.7.2.3
   1,3-bisphospho-D-glycerate + ADP <-> 3-phospho-D-glycerate + ATP  (cytosol)
   Genes: CRISP3 or PGK1 or MIA3 or PGK2
   Evidence: PMID 367367, 4203909

17. MAR04370, EC 3.6.1.7
   1,3-bisphospho-D-glycerate + H2O -> 3-phospho-D-glycerate + H+ + Pi  (cytosol)
   Genes: ACYP1 or ACYP2 Closed in the default model.

18. MAR04371, EC 5.4.2.1, 5.4.2.4
   1,3-bisphospho-D-glycerate -> 2,3-bisphospho-D-glycerate + H+  (cytosol)
   Genes: PGAM2 or PGAM1 or BPGM or PGAM4

19. MAR04372, EC 3.1.3.13
   2,3-bisphospho-D-glycerate + H2O -> 3-phospho-D-glycerate + Pi  (cytosol)
   Genes: BPGM Closed in the default model.

20. MAR04373, EC 1.2.1.12
   1,3-bisphospho-D-glycerate + H+ + NADH <-> GAP + NAD+ + Pi  (cytosol)
   Genes: GAPDHS or GAPDH
   Evidence: PMID 12027953, 14993695, 3370218, 7144574

21. MAR04375, EC 4.1.2.13
   DHAP + GAP -> fructose-1,6-bisphosphate  (cytosol)
   Genes: ALDOC or ALDOB or ALDOA or LOC112694756
   Evidence: PMID 10641038, 10797566, 12417303, 12676688, 1392515, 2752067 Closed in the default model.

22. MAR04377, EC 3.1.3.11
   fructose-1,6-bisphosphate + H2O -> fructose-6-phosphate + Pi  (cytosol)
   Genes: FBP2 or FBP1
   Evidence: PMID 15295071, 214743, 3032541 Closed in the default model.

23. MAR04379, EC 2.7.1.11
   ATP + fructose-6-phosphate -> ADP + fructose-1,6-bisphosphate + H+  (cytosol)
   Genes: PFKP or PFKL or PFKM
   Evidence: PMID 12049998, 5667967 Closed in the default model.

24. MAR04301, EC 2.7.1.11
   fructose-6-phosphate + UTP -> fructose-1,6-bisphosphate + H+ + UDP  (cytosol)
   Genes: PFKP or PFKL or PFKM or CFAP410
   Evidence: PMID 11945275, 4276999 Closed in the default model.

25. MAR04381, EC 5.3.1.9
   fructose-6-phosphate <-> glucose-6-phosphate  (cytosol)
   Genes: GPI
   Evidence: PMID 2272676, 2843500

26. MAR04396, EC 5.4.2.2, 5.4.2.5, 5.4.2.6, 5.2.2.2
   glucose-1-phosphate <-> glucose-6-phosphate  (cytosol)
   Genes: PGM1 or PGM5 or PGM2
   Evidence: PMID 600270

27. MAR07748, EC 5.3.1.9
   beta-D-glucose-6-phosphate <-> glucose-6-phosphate  (cytosol)
   Genes: GPI

28. MAR07749, EC 5.3.1.9
   beta-D-glucose-6-phosphate <-> fructose-6-phosphate  (cytosol)
   Genes: GPI

29. MAR04391, EC 5.3.1.1
   DHAP <-> GAP  (cytosol)
   Genes: TPI1
   Evidence: PMID 1168838, 15262334, 15522269, 1959537, 2339591

30. MAR04521, EC 3.1.3.9
   glucose-6-phosphate + H2O -> glucose + Pi  (endoplasmic reticulum)
   Genes: G6PC1 or G6PC3 or G6PC2
   Evidence: PMID 12101013, 12485600, 1662952, 6291517, 6321405, 6935637 Closed in the default model.

31. MAR06410, EC 1.2.4.1
   H+ + lipoamide + pyruvate -> CO2 + S-acetyldihydrolipoamide  (mitochondria)
   Genes: (PDHA1 and PDHB) or (PDHA2 and PDHB)
   Evidence: PMID 18032470, 2323578, 2748588 Closed in the default model.

32. MAR06412, EC 2.3.1.12
   CoA + S-acetyldihydrolipoamide -> acetyl-CoA + dihydrolipoamide  (mitochondria)
   Genes: (DLD and PDHA1 and DLAT and PDHB) or (DLD and DLAT and PDHA2 and PDHB)
   Evidence: PMID 12108679, 14741190 Closed in the default model.

33. MAR07745, EC 5.1.3.3
   beta-D-glucose <-> glucose  (cytosol)
   Genes: GALM

34. MAR04394, EC 2.7.1.1, 2.7.1.2, 2.7.1.147
   ATP + glucose -> ADP + glucose-6-phosphate + H+  (cytosol)
   Genes: GCK or HKDC1 or HK1 or ADPGK or HK2 or HK3
   Evidence: PMID 16906315, 7061426, 7150652, 8717435 Closed in the default model.

35. MAR07746, EC 2.7.1.1, 2.7.1.2
   ATP + beta-D-glucose -> ADP + beta-D-glucose-6-phosphate + H+  (cytosol)
   Genes: GCK or HKDC1 or HK1 or HK2 or HK3 Closed in the default model.

36. MAR07747, EC 2.7.1.147
   ADP + beta-D-glucose -> AMP + beta-D-glucose-6-phosphate + H+  (cytosol)
   Genes: ADPGK

37. MAR08360, EC 1.11.1.6
   ethanol + H2O2 -> acetaldehyde + 2 H2O  (peroxisome)
   Genes: CAT Closed in the default model.

38. MAR08757
   ethanol + H+ + NADPH + O2 -> acetaldehyde + 2 H2O + NADP+  (cytosol)
   Genes: CYP2E1 Closed in the default model.

39. Glycerol-3-Phosphate Dehydrogenase (FAD), Mitochondrial, EC 1.1.99.5
   FAD [mitochondria] + sn-glycerol-3-phosphate [cytosol] -> DHAP [cytosol] + FADH2 [mitochondria]
   Genes: GPD2
   Evidence: PMID 11385633, 8549872 Closed in the default model.

40. MAR04355, EC 4.1.2.13
   DHAP + erythrose-4-phosphate -> sedoheptulose-1,7-bisphosphate  (cytosol)
   Genes: ALDOC or ALDOB or ALDOA or LOC112694756
   Evidence: PMID 10214945, 2198022, 4052378, 4084320, 6952783 Closed in the default model.

Genes: ADHFE1, ADH6, PTGR3, ADH1A, ADH7, ADH1B, ADH5, ADH4, ADH1C, AKR1A1, ACSS2, ACSS3, ACSS1, DLD, PDHX, PDHA1, PDHA2, DLAT, PDHB, LDHB, LDHA, UEVLD, LDHC, LDHAL6A, LDHAL6B, ALDH3B1, ALDH3A1, ALDH3B2, ALDH1A3, ALDH3A2, ALDH2, ALDH1B1, ALDH9A1, ALDH7A1, PFKP, PFKL, PFKM, CFAP410, ALDOC, ALDOB, ALDOA, LOC112694756, PKM, TMEM54, PKLR, HCN3, ENO1, ENO3, ENO2, PGAM2, PGAM1, BPGM, PGAM4, CRISP3, PGK1, MIA3, PGK2, ACYP1, ACYP2, GAPDHS, GAPDH, FBP2, FBP1, GPI, TPI1, GCK, HKDC1, HK1, ADPGK, HK2, HK3, PGM1, PGM5, PGM2, G6PC1, G6PC3, G6PC2, GALM, CAT, CYP2E1, GPD2